Vitamins and Cofactor Biosynthesis in Salmonella enterica subsp. enterica serovar Typhimurium str. LT2
Subsystem of iRR1083 (opencobra/m_model_collection), a genome-scale metabolic model of Salmonella enterica subsp. enterica serovar Typhimurium str. LT2. It holds 5 reactions and 5 genes.
The model file names no subsystems; reactions are grouped by the subsystem or pathway that their identifiers have in BiGG, VMH, KEGG or MetaCyc, so a group may be only a fragment of its pathway.

reaction | equation | compartment | EC | gene rule | PMID
ADCPS2: adenosylcobinamide phosphate synthase | adenosyl cobyric acid + ATP + D 1 Aminopropan 2 ol O phosphate → Phosphate + H + ADP + Adenosyl cobinamide phosphate | cytosol | 6.3.1.10 | cibB [STM2034] | -
CPC4MT: precorrin 4 C1 methyltransferase | cobalt precorrin 4 + S Adenosyl L methionine → H + S Adenosyl L homocysteine + cobalt precorrin 5 | cytosol | 2.1.1.133 | cbiF [STM2029] | -
CPC5MT: precorrin 5 C1 methyltransferase | H2O + cobalt precorrin 5 + S Adenosyl L methionine → Cobalt precorrin 6 + H + S Adenosyl L homocysteine + Acetaldehyde | cytosol | 2.1.1.- | cbiD [STM2032] | -
CPC8MM: precorrin 8X methylmutase | Cobalt precorrin 8 ⇌ Cobyrinate | cytosol | 5.4.99.60 | cbiC [STM2033] | -
CYRDAS: Cob II yrinate a c diamide synthase glutamine hydrolysing | H2O + Cobyrinate + 2 L Glutamine + 2 ATP → 2 L Glutamate + Diphosphate + Cob II yrinate a c diamide + H + 2 ADP | cytosol | - | cbiA [STM2035] | -